Transport [c, mm] in Saccharomyces cerevisiae S288C
Subsystem of The Consensus Genome-Scale Metabolic Model of Yeast (hongzhonglu/digital_cell_course), a genome-scale metabolic model of Saccharomyces cerevisiae S288C. It holds 14 reactions.

1. H2O transport, cytoplasm-mitochondrial membrane
   H2O [cytoplasm] <=> H2O [mitochondrial membrane]
   MetaNetX MNXR98641

2. carbon dioxide transport, cytoplasm-mitochondrial membrane
   CO2 [cytoplasm] <=> CO2 [mitochondrial membrane]
   MetaNetX MNXR96810

3. palmitoleoyl-CoA transport, cytoplasm-mitochondrial membrane
   palmitoleoyl-CoA(4-) [cytoplasm] <=> palmitoleoyl-CoA(4-) [mitochondrial membrane]

4. oleoyl-CoA transport, cytoplasm-mitochondrial membrane
   oleoyl-CoA [cytoplasm] <=> oleoyl-CoA [mitochondrial membrane]
   MetaNetX MNXR128426

5. diglyceride (1-16:0, 2-16:1) transport, mitochondrial membrane-cytoplasm
   diglyceride (1-16:0, 2-16:1) [mitochondrial membrane] <=> diglyceride (1-16:0, 2-16:1) [cytoplasm]

6. diglyceride (1-16:1, 2-16:1) transport, mitochondrial membrane-cytoplasm
   diglyceride (1-16:1, 2-16:1) [mitochondrial membrane] <=> diglyceride (1-16:1, 2-16:1) [cytoplasm]

7. diglyceride (1-18:0, 2-16:1) transport, mitochondrial membrane-cytoplasm
   diglyceride (1-18:0, 2-16:1) [mitochondrial membrane] <=> diglyceride (1-18:0, 2-16:1) [cytoplasm]

8. diglyceride (1-18:1, 2-16:1) transport, mitochondrial membrane-cytoplasm
   diglyceride (1-18:1, 2-16:1) [mitochondrial membrane] <=> diglyceride (1-18:1, 2-16:1) [cytoplasm]

9. diglyceride (1-16:0, 2-18:1) transport, mitochondrial membrane-cytoplasm
   diglyceride (1-16:0, 2-18:1) [mitochondrial membrane] <=> diglyceride (1-16:0, 2-18:1) [cytoplasm]

10. diglyceride (1-16:1, 2-18:1) transport, mitochondrial membrane-cytoplasm
   diglyceride (1-16:1, 2-18:1) [mitochondrial membrane] <=> diglyceride (1-16:1, 2-18:1) [cytoplasm]

11. palmitate transport, mitochondrial membrane-cytoplasm
   palmitate [mitochondrial membrane] <=> palmitate [cytoplasm]
   MetaNetX MNXR99101

12. stearate transport, mitochondrial membrane-cytoplasm
   stearate [mitochondrial membrane] <=> stearate [cytoplasm]
   MetaNetX MNXR99109

13. phosphatidylglycerol transport
   phosphatidylglycerol backbone [mitochondrial membrane] => phosphatidylglycerol backbone [cytoplasm]
   Note: pseudo-reaction part of the SLIMEr formalism (PR #112); units in mg/gDWh

14. cardiolipin transport
   cardiolipin backbone [mitochondrial membrane] => cardiolipin backbone [cytoplasm]
   Note: pseudo-reaction part of the SLIMEr formalism (PR #112); units in mg/gDWh